Cardiolipin Biosynthesis CL(20:4(5Z,8Z,11Z,14Z)/20:4(5Z,8Z,11Z,14Z)/22:5(4Z,7Z,10Z,13Z,16Z)/16:0) (SMP0072127, PW073143)

Organism: Mus musculus
Category: Metabolite Pathway / Metabolic
Propagated by homology from SMP0029707

Summary:
Cardiolipin (CL) is an important component of the inner mitochondrial membrane where it constitutes about 20% of the total lipid composition. It is essential for the optimal function of numerous enzymes that are involved in mitochondrial energy metabolism (Wikipedia). Cardiolipin biosynthesis occurs mainly in the mitochondria, but there also exists an alternative synthesis route for CDP-diacylglycerol that takes place in the endoplasmic reticulum. This second route may supplement this pathway. All membrane-localized enzymes are coloured dark green in the image. First, dihydroxyacetone phosphate (or glycerone phosphate) from glycolysis is used by the cytosolic enzyme glycerol-3-phosphate dehydrogenase [NAD(+)] to synthesize sn-glycerol 3-phosphate. Second, the mitochondrial outer membrane enzyme glycerol-3-phosphate acyltransferase esterifies an acyl-group to the sn-1 position of sn-glycerol 3-phosphate to form 1-acyl-sn-glycerol 3-phosphate (lysophosphatidic acid or LPA). Third, the enzyme 1-acyl-sn-glycerol-3-phosphate acyltransferase converts LPA into phosphatidic acid (PA or 1,2-diacyl-sn-glycerol 3-phosphate) by esterifying an acyl-group to the sn-2 position of the glycerol backbone. PA is then transferred to the inner mitochondrial membrane to continue cardiolipin synthesis. Fourth, magnesium-dependent phosphatidate cytidylyltransferase catalyzes the conversion of PA into CDP-diacylglycerol. Fifth, CDP-diacylglycerol--glycerol-3-phosphate 3-phosphatidyltransferase synthesizes phosphatidylglycerophosphate (PGP). Sixth, phosphatidylglycerophosphatase and protein-tyrosine phosphatase dephosphorylates PGP to form phosphatidylglycerol (PG). Last, cardiolipin synthase catalyzes the synthesis of cardiolipin by transferring a phosphatidyl group from a second CDP-diacylglycerol to PG. It requires a divalent metal cation cofactor.

Reactions and transport:
1. NADH + Dihydroxyacetone phosphate + Hydrogen Ion => NAD + Glycerol 3-phosphate; catalyst: Glycerol-3-phosphate dehydrogenase [NAD(+)], cytoplasmic (Gpd1)
2. Arachidonyl-CoA + Glycerol 3-phosphate => Coenzyme A + LPA(20:4(5Z,8Z,11Z,14Z)/0:0); catalyst: Glycerol-3-phosphate acyltransferase 1, mitochondrial (Gpam)
3. LPA(20:4(5Z,8Z,11Z,14Z)/0:0) + Arachidonyl-CoA => Coenzyme A + PA(20:4(5Z,8Z,11Z,14Z)/20:4(5Z,8Z,11Z,14Z)); catalyst: 1-acyl-sn-glycerol-3-phosphate acyltransferase epsilon (Agpat5)
4. Transport: PA(20:4(5Z,8Z,11Z,14Z)/20:4(5Z,8Z,11Z,14Z)) [Mitochondrial Outer Membrane] => PA(20:4(5Z,8Z,11Z,14Z)/20:4(5Z,8Z,11Z,14Z)) [Mitochondrial Inner Membrane]
5. Cytidine triphosphate + PA(20:4(5Z,8Z,11Z,14Z)/20:4(5Z,8Z,11Z,14Z)) => Pyrophosphate + CDP-DG(20:4(5Z,8Z,11Z,14Z)/20:4(5Z,8Z,11Z,14Z)); catalyst: Phosphatidate cytidylyltransferase 2 (Cds2); EC 2.7.7.41
6. CDP-DG(20:4(5Z,8Z,11Z,14Z)/20:4(5Z,8Z,11Z,14Z)) + Glycerol 3-phosphate => Cytidine monophosphate + PGP(20:4(5Z,8Z,11Z,14Z)/20:4(5Z,8Z,11Z,14Z)); catalyst: CDP-diacylglycerol--glycerol-3-phosphate 3-phosphatidyltransferase, mitochondrial (Pgs1); EC 2.7.8.5
7. Water + PGP(20:4(5Z,8Z,11Z,14Z)/20:4(5Z,8Z,11Z,14Z)) => Phosphate + PG(20:4(5Z,8Z,11Z,14Z)/20:4(5Z,8Z,11Z,14Z)); catalyst: Phosphatidylglycerophosphatase and protein-tyrosine phosphatase 1 (Ptpmt1)
8. PG(20:4(5Z,8Z,11Z,14Z)/20:4(5Z,8Z,11Z,14Z)) + CDP-DG(22:5(4Z,7Z,10Z,13Z,16Z)/16:0) => Cytidine monophosphate + CL(20:4(5Z,8Z,11Z,14Z)/20:4(5Z,8Z,11Z,14Z)/22:5(4Z,7Z,10Z,13Z,16Z)/16:0); catalyst: Cardiolipin synthase (CMP-forming) (Crls1)

Linked pathways:
Glycolysis via Dihydroxyacetone phosphate

Proteins:
Glycerol-3-phosphate acyltransferase 1, mitochondrial (Gpam, Q61586); Phosphatidylglycerophosphatase and protein-tyrosine phosphatase 1 (Ptpmt1, Q66GT5); CDP-diacylglycerol--glycerol-3-phosphate 3-phosphatidyltransferase, mitochondrial (Pgs1, Q8BHF7); Phosphatidate cytidylyltransferase 2 (Cds2, Q99L43); 1-acyl-sn-glycerol-3-phosphate acyltransferase epsilon (Agpat5, Q9D1E8); Cardiolipin synthase (CMP-forming) (Crls1, Q80ZM8); Glycerol-3-phosphate dehydrogenase [NAD(+)], cytoplasmic (Gpd1, P13707)

Metabolites:
Arachidonyl-CoA; CDP-DG(20:4(5Z,8Z,11Z,14Z)/20:4(5Z,8Z,11Z,14Z)); CDP-DG(22:5(4Z,7Z,10Z,13Z,16Z)/16:0); CL(20:4(5Z,8Z,11Z,14Z)/20:4(5Z,8Z,11Z,14Z)/22:5(4Z,7Z,10Z,13Z,16Z)/16:0); Coenzyme A; Cytidine monophosphate; Cytidine triphosphate; Dihydroxyacetone phosphate; Glycerol 3-phosphate; Hydrogen Ion; LPA(20:4(5Z,8Z,11Z,14Z)/0:0); NAD; NADH; PA(20:4(5Z,8Z,11Z,14Z)/20:4(5Z,8Z,11Z,14Z)); PG(20:4(5Z,8Z,11Z,14Z)/20:4(5Z,8Z,11Z,14Z)); PGP(20:4(5Z,8Z,11Z,14Z)/20:4(5Z,8Z,11Z,14Z)); Phosphate; Pyrophosphate; Water

References:
PMID 22409430